Biosynthesis of secondary metabolites - Dokdonella koreensis (part 2 of 2)
KEGG pathway dko01110
Organism: Dokdonella koreensis (Prokaryotes > Bacteria > other Gammaproteobacteria > Dokdonella)
Genes are placed on KEGG's reference pathway by orthology. The organism may not use every step.

## Further reactions
- L-Glutamate + L-Cysteine => gamma-L-Glutamyl-L-cysteine. ATP + L-Glutamate + L-Cysteine <=> ADP + Orthophosphate + gamma-L-Glutamyl-L-cysteine (R00894, EC 6.3.2.2). Catalysed by glutamate---cysteine ligase: I596_2923.
- trans,trans-Farnesyl diphosphate <=> di-trans,poly-cis-Undecaprenyl diphosphate. trans,trans-Farnesyl diphosphate + 8 Isopentenyl diphosphate <=> di-trans,poly-cis-Undecaprenyl diphosphate + 8 Diphosphate (R06447, EC 2.5.1.31). Catalysed by undecaprenyl diphosphate synthase: I596_919.
- trans,trans-Farnesyl diphosphate <=> all-trans-Octaprenyl diphosphate. trans,trans-Farnesyl diphosphate + 5 Isopentenyl diphosphate <=> all-trans-Octaprenyl diphosphate + 5 Diphosphate (R09248, EC 2.5.1.90). Catalysed by octaprenyl-diphosphate synthase: I596_789.
- Acyl-carrier protein + Malonyl-CoA <=> Malonyl-[acyl-carrier protein]. Malonyl-CoA + Acyl-carrier protein <=> CoA + Malonyl-[acyl-carrier protein] (R01626, EC 2.3.1.39). Catalysed by [acyl-carrier-protein] S-malonyltransferase: I596_2281.
- Acetyl-CoA <=> Malonyl-CoA. ATP + Acetyl-CoA + HCO3- <=> ADP + Orthophosphate + Malonyl-CoA (R00742, EC 6.4.1.2). Catalysed by acetyl-CoA carboxylase, biotin carboxylase subunit: I596_402; acetyl-CoA carboxylase carboxyl transferase subunit alpha: I596_905; acetyl-CoA carboxylase carboxyl transferase subunit beta: I596_1964; acetyl-CoA carboxylase biotin carboxyl carrier protein: I596_401.
- Acetate <=> Acetyl-CoA. ATP + Acetate + CoA <=> AMP + Diphosphate + Acetyl-CoA (R00235, EC 6.2.1.1). Catalysed by acetyl-CoA synthetase: I596_72.
- Propanoyl-CoA + Acetyl-CoA <=> 2-Methylacetoacetyl-CoA. Propanoyl-CoA + Acetyl-CoA <=> CoA + 2-Methylacetoacetyl-CoA (R00927, EC 2.3.1.16). Catalysed by acetyl-CoA acyltransferase: I596_1377.
- Acetaldehyde <=> Acetate. Acetaldehyde + NADP+ + H2O <=> Acetate + NADPH + H+ (R00711, EC 1.2.1.-). Catalysed by aldehyde dehydrogenase: I596_983.
- Malonyl-CoA <=> Dodecanoyl-[acyl-carrier protein]. Malonyl-CoA + Acetyl-CoA <=> Dodecanoyl-[acyl-carrier protein] (R11671). Catalysed by 3-oxoacyl-[acyl-carrier protein] reductase: I596_1601, I596_2280, I596_3393; [acyl-carrier-protein] S-malonyltransferase: I596_2281.
- L-Aspartate <=> Oxaloacetate. L-Aspartate + 2-Oxoglutarate <=> Oxaloacetate + L-Glutamate (R00355, EC 2.6.1.1). Catalysed by aspartate aminotransferase: I596_3075.
- Pyruvate <=> Phosphoenolpyruvate. ATP + Pyruvate + H2O <=> AMP + Phosphoenolpyruvate + Orthophosphate (R00199, EC 2.7.9.2). Catalysed by pyruvate, water dikinase: I596_1874.
- Pyruvate <=> Phosphoenolpyruvate. ATP + Pyruvate <=> ADP + Phosphoenolpyruvate (R00200, EC 2.7.1.40). Catalysed by pyruvate kinase: I596_961.
- Pyruvate <=> Acetyl-CoA. Pyruvate + CoA + NAD+ <=> Acetyl-CoA + CO2 + NADH + H+ (R00209, EC 1.2.1.104). Catalysed by pyruvate dehydrogenase E1 component: I596_2953; dihydrolipoyl dehydrogenase: I596_1435, I596_3130; pyruvate dehydrogenase E2 component (dihydrolipoyllysine-residue acetyltransferase): I596_1432.
- Oxaloacetate <=> Phosphoenolpyruvate. GTP + Oxaloacetate <=> GDP + Phosphoenolpyruvate + CO2 (R00431, EC 4.1.1.32). Catalysed by phosphoenolpyruvate carboxykinase (GTP): I596_2341.
- Oxaloacetate <=> Phosphoenolpyruvate. ITP + Oxaloacetate <=> IDP + Phosphoenolpyruvate + CO2 (R00726, EC 4.1.1.32). Catalysed by phosphoenolpyruvate carboxykinase (GTP): I596_2341.
- L-Tyrosine <=> 3-(4-Hydroxyphenyl)pyruvate. L-Tyrosine + 2-Oxoglutarate <=> 3-(4-Hydroxyphenyl)pyruvate + L-Glutamate (R00734, EC 2.6.1.1, 2.6.1.9). Catalysed by aspartate aminotransferase: I596_3075; histidinol-phosphate aminotransferase: I596_1704, I596_3476.
- Dimethylallyl diphosphate <=> tRNA containing 6-isopentenyladenosine. Dimethylallyl diphosphate + tRNA adenine <=> Diphosphate + tRNA containing 6-isopentenyladenosine (R01122, EC 2.5.1.75). Catalysed by tRNA dimethylallyltransferase: I596_1972.
- Dimethylallyl diphosphate <=> 1-Hydroxy-2-methyl-2-butenyl 4-diphosphate. Dimethylallyl diphosphate + 2 Oxidized ferredoxin + H2O <=> 1-Hydroxy-2-methyl-2-butenyl 4-diphosphate + 2 Reduced ferredoxin + 2 H+ (R08210, EC 1.17.7.4). Catalysed by 4-hydroxy-3-methylbut-2-en-1-yl diphosphate reductase: I596_514.
- Menaquinone <=> Menaquinol. Menaquinone + H+ + NADH <=> Menaquinol + NAD+ (R02964, EC 1.6.5.2). Catalysed by NAD(P)H dehydrogenase (quinone): I596_2667, I596_678; NAD(P)H dehydrogenase (quinone): I596_93.
- Phylloquinol <=> Phylloquinone. Phylloquinone + NADH + H+ <=> Phylloquinol + NAD+ (R03816, EC 1.6.5.2). Catalysed by NAD(P)H dehydrogenase (quinone): I596_2667, I596_678; NAD(P)H dehydrogenase (quinone): I596_93.
- L-Valine <=> 3-Methyl-2-oxobutanoic acid. L-Valine + Pyruvate <=> 3-Methyl-2-oxobutanoic acid + L-Alanine (R01215, EC 2.6.1.66). Catalysed by alanine-synthesizing transaminase: I596_3793.
- L-Valine <=> 3-Methyl-2-oxobutanoic acid. L-Valine + H2O + NAD+ <=> 3-Methyl-2-oxobutanoic acid + Ammonia + NADH + H+ (R01434, EC 1.4.1.9). Catalysed by leucine dehydrogenase: I596_1169.
- L-Isoleucine <=> (S)-3-Methyl-2-oxopentanoic acid. L-Isoleucine + NAD+ + H2O <=> (S)-3-Methyl-2-oxopentanoic acid + Ammonia + NADH + H+ (R02196, EC 1.4.1.9). Catalysed by leucine dehydrogenase: I596_1169.
- 2-Oxoglutarate <=> Succinyl-CoA. 2-Oxoglutarate + CoA + NAD+ <=> Succinyl-CoA + CO2 + NADH + H+ (R08549, EC 1.2.1.105). Catalysed by 2-oxoglutarate dehydrogenase E1 component: I596_3128; dihydrolipoyl dehydrogenase: I596_1435, I596_3130; 2-oxoglutarate dehydrogenase E2 component (dihydrolipoamide succinyltransferase): I596_3129.
- L-Glutamate <=> 2-Oxoglutarate. 2 L-Glutamate + NADP+ <=> L-Glutamine + 2-Oxoglutarate + NADPH + H+ (R00114, EC 1.4.1.13). Catalysed by glutamate synthase (NADPH) large chain: I596_2119; glutamate synthase (NADPH) small chain: I596_2120.
- L-Glutamate <=> L-Glutamyl 5-phosphate. ATP + L-Glutamate <=> ADP + L-Glutamyl 5-phosphate (R00239, EC 2.7.2.11). Catalysed by glutamate 5-kinase: I596_973.
- L-Glutamate <=> N-Acetyl-L-glutamate. Acetyl-CoA + L-Glutamate <=> CoA + N-Acetyl-L-glutamate (R00259, EC 2.3.1.1). Catalysed by bifunctional N-acetylglutamate synthase/kinase: I596_2173.
- N-Acetyl-L-glutamate <=> N-Acetyl-L-glutamate 5-phosphate. ATP + N-Acetyl-L-glutamate <=> ADP + N-Acetyl-L-glutamate 5-phosphate (R02649, EC 2.7.2.8). Catalysed by bifunctional N-acetylglutamate synthase/kinase: I596_2173.
- Uroporphyrinogen I <=> Coproporphyrinogen I. Uroporphyrinogen I <=> Coproporphyrinogen I + 4 CO2 (R04972, EC 4.1.1.37). Catalysed by uroporphyrinogen decarboxylase: I596_2368.
- Heme <=> Heme O. Heme + H2O + trans,trans-Farnesyl diphosphate <=> Heme O + Diphosphate (R07411, EC 2.5.1.141). Catalysed by heme o synthase: I596_3095.
- Heme O <=> Heme A. Heme O + H2O + 2 Acceptor <=> Heme A + 2 Reduced acceptor (R07412, EC 1.17.99.9). Catalysed by heme a synthase: I596_3094.
- 3-Phospho-D-glycerate <=> 3-Phospho-D-glyceroyl phosphate. ATP + 3-Phospho-D-glycerate <=> ADP + 3-Phospho-D-glyceroyl phosphate (R01512, EC 2.7.2.3). Catalysed by phosphoglycerate kinase: I596_898.
- 3-Phospho-D-glycerate <=> 3-Phosphonooxypyruvate. 3-Phospho-D-glycerate + NAD+ <=> 3-Phosphonooxypyruvate + NADH + H+ (R01513, EC 1.1.1.95). Catalysed by D-3-phosphoglycerate dehydrogenase / 2-oxoglutarate reductase: I596_1571.
- L-Serine <=> Pyruvate. L-Serine <=> Pyruvate + Ammonia (R00220, EC 4.3.1.17, 4.3.1.19). Catalysed by L-serine dehydratase: I596_2358; threonine dehydratase: I596_3463, I596_3708.
- O-Phospho-L-serine <=> 3-Phosphonooxypyruvate. O-Phospho-L-serine + 2-Oxoglutarate <=> 3-Phosphonooxypyruvate + L-Glutamate (R04173, EC 2.6.1.52). Catalysed by phosphoserine aminotransferase: I596_1702.
- L-Serine <=> L-Cysteine. L-Serine + Hydrogen sulfide <=> L-Cysteine + H2O (R00891, EC 4.2.1.22). Catalysed by cystathionine beta-synthase: I596_69.
- L-Serine <=> L-Cystathionine. L-Serine + L-Homocysteine <=> L-Cystathionine + H2O (R01290, EC 4.2.1.22). Catalysed by cystathionine beta-synthase: I596_69.
- L-Cystathionine <=> L-Cysteine. L-Cystathionine + H2O <=> L-Cysteine + Ammonia + 2-Oxobutanoate (R01001, EC 4.4.1.1). Catalysed by cystathionine gamma-lyase: I596_3785.
- L-Homocysteine <=> L-Methionine. 5-Methyltetrahydrofolate + L-Homocysteine <=> Tetrahydrofolate + L-Methionine (R00946, EC 2.1.1.13). Catalysed by 5-methyltetrahydrofolate--homocysteine methyltransferase: I596_3346, I596_3348.
- 2-(2'-Methylthio)ethylmalic acid <=> 3-(2'-Methylthio)ethylmalic acid (R08620, EC 4.2.1.170). Catalysed by 3-isopropylmalate/(R)-2-methylmalate dehydratase large subunit: I596_123, I596_2202.
- 2-Oxo-5-methylthiopentanoic acid <=> Homomethionine. 2-Oxo-5-methylthiopentanoic acid + L-Amino acid <=> Homomethionine + 2-Oxo acid (R08622, EC 2.6.1.-). Catalysed by branched-chain amino acid aminotransferase: I596_124, I596_944.
- L-Homocysteine <=> L-Methionine. 5-Methyltetrahydropteroyltri-L-glutamate + L-Homocysteine <=> Tetrahydropteroyltri-L-glutamate + L-Methionine (R04405, EC 2.1.1.14). Catalysed by 5-methyltetrahydropteroyltriglutamate--homocysteine methyltransferase: I596_444.
- 2-Phospho-D-glycerate <=> Phosphoenolpyruvate. 2-Phospho-D-glycerate <=> Phosphoenolpyruvate + H2O (R00658, EC 4.2.1.11). Catalysed by enolase 1/2/3: I596_1659.
- 2-Phospho-D-glycerate <=> 3-Phospho-D-glycerate (R01518, EC 5.4.2.12). Catalysed by 2,3-bisphosphoglycerate-independent phosphoglycerate mutase: I596_452.
- Ammonia <=> L-Glutamine. L-Glutamine + H2O <=> L-Glutamate + Ammonia (R00256, EC 6.3.5.5). Catalysed by carbamoyl-phosphate synthase large subunit: I596_1625; carbamoyl-phosphate synthase small subunit: I596_1623.
- L-Proline <=> (S)-1-Pyrroline-5-carboxylate. L-Proline + NAD+ <=> (S)-1-Pyrroline-5-carboxylate + NADH + H+ (R01248, EC 1.5.1.2). Catalysed by pyrroline-5-carboxylate reductase: I596_705.
- L-Proline <=> (S)-1-Pyrroline-5-carboxylate. L-Proline + NADP+ <=> (S)-1-Pyrroline-5-carboxylate + NADPH + H+ (R01251, EC 1.5.1.2). Catalysed by pyrroline-5-carboxylate reductase: I596_705.
- L-Proline <=> (S)-1-Pyrroline-5-carboxylate. L-Proline + Quinone <=> (S)-1-Pyrroline-5-carboxylate + Hydroquinone (R01253, EC 1.5.5.2). Catalysed by RHH-type transcriptional regulator, proline utilization regulon repressor / proline dehydrogenase / delta 1-pyrroline-5-carboxylate dehydrogenase: I596_3085.
- Links 1-Acylglycerol and Glycerol. 1-Acylglycerol + H2O <=> Glycerol + Fatty acid (R01351, EC 3.1.1.23). Catalysed by acylglycerol lipase: I596_362.
- CDP-diacylglycerol <=> Phosphatidylserine. CDP-diacylglycerol + L-Serine <=> CMP + Phosphatidylserine (R01800, EC 2.7.8.8). Catalysed by CDP-diacylglycerol---serine O-phosphatidyltransferase: I596_2936.
- Phosphatidylserine <=> Phosphatidylethanolamine. Phosphatidylserine <=> Phosphatidylethanolamine + CO2 (R02055, EC 4.1.1.65). Catalysed by phosphatidylserine decarboxylase: I596_1668.
- Phosphatidate <=> CDP-diacylglycerol. CTP + Phosphatidate <=> Diphosphate + CDP-diacylglycerol (R01799, EC 2.7.7.41). Catalysed by phosphatidate cytidylyltransferase: I596_216, I596_918.
- 1,2-Diacyl-sn-glycerol <=> Phosphatidate. ATP + 1,2-Diacyl-sn-glycerol <=> ADP + Phosphatidate (R02240, EC 2.7.1.107). Catalysed by diacylglycerol kinase (ATP): I596_3358.
- Phosphatidylcholine <=> (9Z,12Z,15Z)-Octadecatrienoic acid. Phosphatidylcholine + H2O <=> 1-Acyl-sn-glycero-3-phosphocholine + (9Z,12Z,15Z)-Octadecatrienoic acid (R07859, EC 3.1.1.4). Catalysed by phospholipase A1/A2: I596_3638.
- Phosphatidylcholine <=> (9Z,12Z,15Z)-Octadecatrienoic acid. Phosphatidylcholine + H2O <=> 2-Acyl-sn-glycero-3-phosphocholine + (9Z,12Z,15Z)-Octadecatrienoic acid (R07860, EC 3.1.1.32). Catalysed by phospholipase A1/A2: I596_3638.
- Phosphatidylethanolamine <=> Phosphatidyl-N-methylethanolamine. S-Adenosyl-L-methionine + Phosphatidylethanolamine <=> S-Adenosyl-L-homocysteine + Phosphatidyl-N-methylethanolamine (R02056, EC 2.1.1.17). Catalysed by phosphatidylethanolamine/phosphatidyl-N-methylethanolamine N-methyltransferase: I596_1427, I596_1495, I596_2788.
- Phosphatidyl-N-methylethanolamine <=> Phosphatidyl-N-dimethylethanolamine. S-Adenosyl-L-methionine + Phosphatidyl-N-methylethanolamine <=> S-Adenosyl-L-homocysteine + Phosphatidyl-N-dimethylethanolamine (R03424, EC 2.1.1.71). Catalysed by phosphatidylethanolamine/phosphatidyl-N-methylethanolamine N-methyltransferase: I596_1427, I596_1495, I596_2788.
- Phosphatidyl-N-dimethylethanolamine <=> Phosphatidylcholine. S-Adenosyl-L-methionine + Phosphatidyl-N-dimethylethanolamine <=> S-Adenosyl-L-homocysteine + Phosphatidylcholine (R01320, EC 2.1.1.71). Catalysed by phosphatidylethanolamine/phosphatidyl-N-methylethanolamine N-methyltransferase: I596_1427, I596_1495, I596_2788.
- ADP <=> ATP. ATP + NDP <=> ADP + Nucleoside triphosphate (R00331, EC 2.7.4.6). Catalysed by nucleoside-diphosphate kinase: I596_1380.
- L-Glutamate 5-semialdehyde <=> L-Glutamyl 5-phosphate. L-Glutamate 5-semialdehyde + Orthophosphate + NADP+ <=> L-Glutamyl 5-phosphate + NADPH + H+ (R03313, EC 1.2.1.41). Catalysed by glutamate-5-semialdehyde dehydrogenase: I596_974.
- N-Acetyl-L-glutamate 5-semialdehyde <=> N-Acetyl-L-glutamate 5-phosphate. N-Acetyl-L-glutamate 5-semialdehyde + Orthophosphate + NADP+ <=> N-Acetyl-L-glutamate 5-phosphate + NADPH + H+ (R03443, EC 1.2.1.38). Catalysed by N-acetyl-gamma-glutamyl-phosphate reductase: I596_2171.
- S-Adenosylmethioninamine + Putrescine <=> Spermidine. S-Adenosylmethioninamine + Putrescine <=> 5'-Methylthioadenosine + Spermidine (R01920, EC 2.5.1.16). Catalysed by spermidine synthase: I596_3459.
- sn-Glycerol 3-phosphate <=> Glycerone phosphate. sn-Glycerol 3-phosphate + NAD+ <=> Glycerone phosphate + NADH + H+ (R00842, EC 1.1.1.94). Catalysed by glycerol-3-phosphate dehydrogenase (NAD(P)+): I596_3746.
- sn-Glycerol 3-phosphate <=> Glycerone phosphate. sn-Glycerol 3-phosphate + NADP+ <=> Glycerone phosphate + NADPH + H+ (R00844, EC 1.1.1.94). Catalysed by glycerol-3-phosphate dehydrogenase (NAD(P)+): I596_3746.
- sn-Glycerol 3-phosphate <=> 1-Acyl-sn-glycerol 3-phosphate. sn-Glycerol 3-phosphate + Acyl-CoA <=> 1-Acyl-sn-glycerol 3-phosphate + CoA (R00851, EC 2.3.1.15). Catalysed by glycerol-3-phosphate O-acyltransferase: I596_3729.
- D-Ribulose 5-phosphate <=> D-Xylulose 5-phosphate (R01529, EC 5.1.3.1). Catalysed by ribulose-phosphate 3-epimerase: I596_1577, I596_2499.
- 2-Polyprenyl-6-methoxyphenol <=> 2-Polyprenyl-6-methoxy-1,4-benzoquinone. 2-Polyprenyl-6-methoxyphenol + Oxygen <=> 2-Polyprenyl-6-methoxy-1,4-benzoquinone + H2O (R08773, EC 1.14.13.-). Catalysed by 2-octaprenyl-6-methoxyphenol hydroxylase: I596_2154.
- 2-Polyprenyl-6-methoxy-1,4-benzoquinone <=> 2-Polyprenyl-3-methyl-6-methoxy-1,4-benzoquinone. 2-Polyprenyl-6-methoxy-1,4-benzoquinone + S-Adenosyl-L-methionine <=> 2-Polyprenyl-3-methyl-6-methoxy-1,4-benzoquinone + S-Adenosyl-L-homocysteine (R08774). Catalysed by demethylmenaquinone methyltransferase / 2-methoxy-6-polyprenyl-1,4-benzoquinol methylase: I596_2411.
- 2-Polyprenyl-3-methyl-6-methoxy-1,4-benzoquinone <=> 2-Polyprenyl-3-methyl-5-hydroxy-6-methoxy-1,4-benzoquinone. 2-Polyprenyl-3-methyl-6-methoxy-1,4-benzoquinone + Reduced acceptor + Oxygen <=> 2-Polyprenyl-3-methyl-5-hydroxy-6-methoxy-1,4-benzoquinone + Acceptor + H2O (R08775, EC 1.14.13.-). Catalysed by 3-demethoxyubiquinol 3-hydroxylase: I596_2256.
- D-Fructose 6-phosphate <=> D-Fructose 1,6-bisphosphate. ATP + D-Fructose 6-phosphate <=> ADP + D-Fructose 1,6-bisphosphate (R00756, EC 2.7.1.11). Catalysed by ATP-dependent phosphofructokinase / diphosphate-dependent phosphofructokinase: I596_773.
- D-Fructose 1,6-bisphosphate <=> Glycerone phosphate + D-Glyceraldehyde 3-phosphate (R01068, EC 4.1.2.13). Catalysed by fructose-bisphosphate aldolase, class I: I596_1084; fructose-bisphosphate aldolase, class II: I596_2498.
- D-Glyceraldehyde 3-phosphate <=> Glycerone phosphate (R01015, EC 5.3.1.1). Catalysed by triosephosphate isomerase (TIM): I596_1336.
- D-Glyceraldehyde 3-phosphate <=> 3-Phospho-D-glyceroyl phosphate. D-Glyceraldehyde 3-phosphate + Orthophosphate + NAD+ <=> 3-Phospho-D-glyceroyl phosphate + NADH + H+ (R01061, EC 1.2.1.12). Catalysed by glyceraldehyde 3-phosphate dehydrogenase (phosphorylating): I596_837.
- D-Glyceraldehyde 3-phosphate + D-Fructose 6-phosphate <=> D-Erythrose 4-phosphate + D-Xylulose 5-phosphate. D-Fructose 6-phosphate + D-Glyceraldehyde 3-phosphate <=> D-Erythrose 4-phosphate + D-Xylulose 5-phosphate (R01067, EC 2.2.1.1). Catalysed by transketolase: I596_2496, I596_847.
- D-Glyceraldehyde 3-phosphate + Sedoheptulose 7-phosphate <=> D-Xylulose 5-phosphate + D-Ribose 5-phosphate. Sedoheptulose 7-phosphate + D-Glyceraldehyde 3-phosphate <=> D-Ribose 5-phosphate + D-Xylulose 5-phosphate (R01641, EC 2.2.1.1). Catalysed by transketolase: I596_2496, I596_847.
- D-Ribose 5-phosphate <=> 5-Phospho-alpha-D-ribose 1-diphosphate. ATP + D-Ribose 5-phosphate <=> AMP + 5-Phospho-alpha-D-ribose 1-diphosphate (R01049, EC 2.7.6.1). Catalysed by ribose-phosphate pyrophosphokinase: I596_2653.
- D-Ribose 5-phosphate <=> D-Ribulose 5-phosphate (R01056, EC 5.3.1.6). Catalysed by ribose 5-phosphate isomerase A: I596_966.
- D-Fructose 6-phosphate <=> D-Fructose 1,6-bisphosphate. D-Fructose 1,6-bisphosphate + H2O <=> D-Fructose 6-phosphate + Orthophosphate (R00762, EC 3.1.3.11). Catalysed by fructose-1,6-bisphosphatase I / sedoheptulose-1,7-bisphosphatase: I596_2494; fructose-1,6-bisphosphatase I: I596_284.
- D-Fructose 6-phosphate <=> D-Fructose 1,6-bisphosphate. Diphosphate + D-Fructose 6-phosphate <=> Orthophosphate + D-Fructose 1,6-bisphosphate (R00764, EC 2.7.1.90). Catalysed by ATP-dependent phosphofructokinase / diphosphate-dependent phosphofructokinase: I596_773.
- 2-Oxoadipate <=> Glutaryl-CoA. 2-Oxoadipate + CoA + NAD+ <=> Glutaryl-CoA + CO2 + NADH + H+ (R01933, EC 1.2.1.-). Catalysed by dihydrolipoyl dehydrogenase: I596_1435, I596_3130; 2-oxoglutarate dehydrogenase E2 component (dihydrolipoamide succinyltransferase): I596_3129.
- Glutaryl-CoA <=> Crotonoyl-CoA. Glutaryl-CoA + Electron-transferring flavoprotein <=> Crotonoyl-CoA + Reduced electron-transferring flavoprotein + CO2 (R02488, EC 1.3.8.6). Catalysed by glutaryl-CoA dehydrogenase: I596_3228.
- Indole <=> L-Tryptophan. L-Serine + Indole <=> L-Tryptophan + H2O (R00674, EC 4.2.1.20). Catalysed by tryptophan synthase alpha chain: I596_1963; tryptophan synthase beta chain: I596_1962.
- S-Adenosyl-L-methionine <=> S-Adenosylmethioninamine. S-Adenosyl-L-methionine + H+ <=> S-Adenosylmethioninamine + CO2 (R00178, EC 4.1.1.50). Catalysed by S-adenosylmethionine decarboxylase: I596_2257.
- L-Arginine <=> Urea + L-Ornithine. L-Arginine + H2O <=> L-Ornithine + Urea (R00551, EC 3.5.3.1). Catalysed by arginase: I596_2931.
- L-Arginine <=> Agmatine. L-Arginine <=> Agmatine + CO2 (R00566, EC 4.1.1.19). Catalysed by arginine decarboxylase: I596_3458.
- Agmatine <=> N-Carbamoylputrescine. Agmatine + H2O <=> N-Carbamoylputrescine + Ammonia (R01416, EC 3.5.3.12). Catalysed by agmatine deiminase: I596_901, I596_903.
- Isocitrate <=> 2-Oxoglutarate. Isocitrate + NAD+ <=> 2-Oxoglutarate + CO2 + NADH + H+ (R00709, EC 1.1.1.41). Catalysed by isocitrate dehydrogenase (NAD+): I596_2711.
- Isocitrate <=> Oxalosuccinate. Isocitrate + NADP+ <=> Oxalosuccinate + NADPH + H+ (R01899, EC 1.1.1.42). Catalysed by isocitrate dehydrogenase: I596_3302.
- Oxalosuccinate <=> 2-Oxoglutarate. Oxalosuccinate <=> 2-Oxoglutarate + CO2 (R00268, EC 1.1.1.42). Catalysed by isocitrate dehydrogenase: I596_3302.
- (S)-Malate <=> Fumarate. (S)-Malate <=> Fumarate + H2O (R01082, EC 4.2.1.2). Catalysed by fumarate hydratase, class II: I596_2548.
- D-Glucose 1-phosphate <=> alpha-D-Glucose 6-phosphate (R00959, EC 5.4.2.2). Catalysed by phosphomannomutase / phosphoglucomutase: I596_3660.
- alpha-D-Glucose 6-phosphate <=> beta-D-Glucose 6-phosphate (R02739, EC 5.3.1.9). Catalysed by glucose-6-phosphate isomerase: I596_2693.
- alpha-D-Glucose 6-phosphate <=> beta-D-Fructose 6-phosphate (R02740, EC 5.3.1.9). Catalysed by glucose-6-phosphate isomerase: I596_2693.
- alpha-D-Glucose 6-phosphate <=> D-Fructose 6-phosphate (R13199, EC 5.3.1.9). Catalysed by glucose-6-phosphate isomerase: I596_2693.
- D-Glucose 1-phosphate <=> D-Glucose 6-phosphate (R08639, EC 5.4.2.2). Catalysed by phosphomannomutase / phosphoglucomutase: I596_3660.
- D-Glucose <=> D-Glucono-1,5-lactone. D-Glucose + Ubiquinone <=> D-Glucono-1,5-lactone + Ubiquinol (R06620, EC 1.1.5.2). Catalysed by quinoprotein glucose dehydrogenase: I596_930.
- D-Glucose 6-phosphate <=> D-Fructose 6-phosphate (R00771, EC 5.3.1.9). Catalysed by glucose-6-phosphate isomerase: I596_2693.
- 1D-myo-Inositol 3-phosphate <=> myo-Inositol. 1D-myo-Inositol 3-phosphate + H2O <=> myo-Inositol + Orthophosphate (R01187, EC 3.1.3.25). Catalysed by myo-inositol-1(or 4)-monophosphatase: I596_3012.
- L-Homoserine <=> O-Succinyl-L-homoserine. Succinyl-CoA + L-Homoserine <=> CoA + O-Succinyl-L-homoserine (R01777, EC 2.3.1.46). Catalysed by homoserine O-acetyltransferase/O-succinyltransferase: I596_2159, I596_735.
- O-Succinyl-L-homoserine <=> Succinate + L-Cystathionine. O-Succinyl-L-homoserine + L-Cysteine <=> L-Cystathionine + Succinate (R03260, EC 2.5.1.48). Catalysed by cystathionine gamma-synthase: I596_736.
- Succinate <=> Succinyl-CoA. ATP + Succinate + CoA <=> ADP + Orthophosphate + Succinyl-CoA (R00405, EC 6.2.1.5). Catalysed by succinyl-CoA synthetase alpha subunit: I596_2046; succinyl-CoA synthetase beta subunit: I596_2047.
- Succinate <=> Fumarate. Quinone + Succinate <=> Hydroquinone + Fumarate (R02164, EC 1.3.5.1). Catalysed by succinate dehydrogenase flavoprotein subunit: I596_3154; succinate dehydrogenase iron-sulfur subunit: I596_3153; succinate dehydrogenase cytochrome b subunit: I596_3156; succinate dehydrogenase membrane anchor subunit: I596_3155.
- L-Threonine <=> Glycine. L-Threonine <=> Glycine + Acetaldehyde (R00751, EC 4.1.2.48). Catalysed by threonine aldolase: I596_26.
- L-Threonine <=> 2-Oxobutanoate. L-Threonine <=> 2-Oxobutanoate + Ammonia (R00996, EC 4.3.1.19). Catalysed by threonine dehydratase: I596_3463, I596_3708.
- beta-Citronellol <=> (R)-(+)-Citronellal. beta-Citronellol + NAD+ <=> (R)-(+)-Citronellal + NADH + H+ (R10125, EC 1.1.1.-). Catalysed by citronellol/citronellal dehydrogenase: I596_769.
- Penicillin <=> 6-Aminopenicillanate. Penicillin + H2O <=> Carboxylate + 6-Aminopenicillanate (R02170, EC 3.5.1.11). Catalysed by penicillin G amidase: I596_1956.
- Penicillin <=> Penicilloic acid. Penicillin + H2O <=> Penicilloic acid (R06363, EC 3.5.2.6). Catalysed by beta-lactamase class A: I596_231.
- Fe-coproporphyrin III <=> Coproporphyrin III. Fe-coproporphyrin III + 2 H+ <=> Coproporphyrin III + Fe2+ (R11329, EC 4.99.1.9). Catalysed by protoporphyrin/coproporphyrin ferrochelatase: I596_3723.
- Aminofructose 6-phosphate <=> Iminoerythrose 4-phosphate. Aminofructose 6-phosphate + D-Ribose 5-phosphate <=> Iminoerythrose 4-phosphate + Sedoheptulose 7-phosphate (R06590, EC 2.2.1.1). Catalysed by transketolase: I596_2496, I596_847.
- AMP <=> ADP. ATP + AMP <=> 2 ADP (R00127, EC 2.7.4.3). Catalysed by adenylate kinase: I596_772.
- IMP <=> 1-(5'-Phosphoribosyl)-5-formamido-4-imidazolecarboxamide. IMP + H2O <=> 1-(5'-Phosphoribosyl)-5-formamido-4-imidazolecarboxamide (R01127, EC 3.5.4.10). Catalysed by phosphoribosylaminoimidazolecarboxamide formyltransferase / IMP cyclohydrolase: I596_432.
- IMP <=> Xanthosine 5'-phosphate. IMP + NAD+ + H2O <=> Xanthosine 5'-phosphate + NADH + H+ (R01130, EC 1.1.1.205). Catalysed by IMP dehydrogenase: I596_1405.
- Xanthosine 5'-phosphate <=> Xanthine. Xanthosine 5'-phosphate + Diphosphate <=> Xanthine + 5-Phospho-alpha-D-ribose 1-diphosphate (R02142, EC 2.4.2.8). Catalysed by hypoxanthine phosphoribosyltransferase: I596_505.
- Xanthosine 5'-phosphate <=> Xanthosine. Xanthosine 5'-phosphate + H2O <=> Xanthosine + Orthophosphate (R02719, EC 3.1.3.5). Catalysed by 5'-nucleotidase: I596_1589; 5'/3'-nucleotidase: I596_2099.
- L-Asparagine <=> L-Aspartate. L-Asparagine + H2O <=> L-Aspartate + Ammonia (R00485, EC 3.5.1.1). Catalysed by L-asparaginase: I596_2671; L-asparaginase / beta-aspartyl-peptidase: I596_471.
- Sulfate <=> Adenylyl sulfate. ATP + Sulfate <=> Diphosphate + Adenylyl sulfate (R00529, EC 2.7.7.4). Catalysed by bifunctional enzyme CysN/CysC: I596_3355; sulfate adenylyltransferase subunit 2: I596_3356; sulfate adenylyltransferase: I596_1565.
- L-Asparagine <=> L-Aspartate. ATP + L-Aspartate + L-Glutamine + H2O <=> AMP + Diphosphate + L-Asparagine + L-Glutamate (R00578, EC 6.3.5.4). Catalysed by asparagine synthase (glutamine-hydrolysing): I596_1144.
- N-Acetylornithine <=> L-Ornithine. N-Acetylornithine + H2O <=> Acetate + L-Ornithine (R00669, EC 3.5.1.16). Catalysed by acetylornithine deacetylase: I596_2174.
- Ethanol <=> Acetaldehyde. Ethanol + NADP+ <=> Acetaldehyde + NADPH + H+ (R00746, EC 1.1.1.2). Catalysed by alcohol dehydrogenase (NADP+): I596_663.
- Ethanol <=> Acetaldehyde. Ethanol + NAD+ <=> Acetaldehyde + NADH + H+ (R00754, EC 1.1.1.1). Catalysed by S-(hydroxymethyl)glutathione dehydrogenase / alcohol dehydrogenase: I596_2121; alcohol dehydrogenase, propanol-preferring: I596_1749.
- 5-Phosphoribosylamine <=> 5-Phospho-alpha-D-ribose 1-diphosphate. 5-Phosphoribosylamine + Diphosphate + L-Glutamate <=> L-Glutamine + 5-Phospho-alpha-D-ribose 1-diphosphate + H2O (R01072, EC 2.4.2.14). Catalysed by amidophosphoribosyltransferase: I596_3185.
- L-Leucine <=> 4-Methyl-2-oxopentanoate. L-Leucine + H2O + NAD+ <=> 4-Methyl-2-oxopentanoate + Ammonia + NADH + H+ (R01088, EC 1.4.1.9). Catalysed by leucine dehydrogenase: I596_1169.
- L-Leucine <=> 4-Methyl-2-oxopentanoate. L-Leucine + 2-Oxoglutarate <=> 4-Methyl-2-oxopentanoate + L-Glutamate (R01090, EC 2.6.1.42). Catalysed by branched-chain amino acid aminotransferase: I596_124, I596_944.
- Butanoyl-CoA <=> Crotonoyl-CoA. Butanoyl-CoA + NAD+ <=> Crotonoyl-CoA + NADH + H+ (R01171, EC 1.3.1.44). Catalysed by enoyl-[acyl-carrier protein] reductase / trans-2-enoyl-CoA reductase (NAD+): I596_2167.
- (S)-3-Hydroxybutanoyl-CoA <=> Acetoacetyl-CoA. (S)-3-Hydroxybutanoyl-CoA + NAD+ <=> Acetoacetyl-CoA + NADH + H+ (R01975, EC 1.1.1.35). Catalysed by 3-hydroxyacyl-CoA dehydrogenase / enoyl-CoA hydratase / 3-hydroxybutyryl-CoA epimerase: I596_485.
- N-Acetylornithine <=> N-Acetyl-L-glutamate 5-semialdehyde. N-Acetylornithine + 2-Oxoglutarate <=> N-Acetyl-L-glutamate 5-semialdehyde + L-Glutamate (R02283, EC 2.6.1.11). Catalysed by acetylornithine/N-succinyldiaminopimelate aminotransferase: I596_849.
- Tropine <=> Tropinone. Tropine + NADP+ <=> Tropinone + NADPH + H+ (R02832, EC 1.1.1.206). Catalysed by tropinone reductase I: I596_111.
- (S)-3-Hydroxybutanoyl-CoA <=> Crotonoyl-CoA. (S)-3-Hydroxybutanoyl-CoA <=> Crotonoyl-CoA + H2O (R03026, EC 4.2.1.150, 4.2.1.17). Catalysed by short-chain-enoyl-CoA hydratase: I596_2758; 3-hydroxyacyl-CoA dehydrogenase / enoyl-CoA hydratase / 3-hydroxybutyryl-CoA epimerase: I596_485.
- Links (S)-2-Methylbutanoyl-CoA and CoA. (S)-2-Methylbutanoyl-CoA + Enzyme N6-(dihydrolipoyl)lysine <=> CoA + [Dihydrolipoyllysine-residue (2-methylpropanoyl)transferase] S-(2-methylbutanoyl)dihydrolipoyllysine (R03174, EC 2.3.1.168). Catalysed by 2-oxoisovalerate dehydrogenase E2 component (dihydrolipoyl transacylase): I596_866.
- 5-Phosphoribosylamine <=> 5'-Phosphoribosylglycinamide. ATP + 5-Phosphoribosylamine + Glycine <=> ADP + Orthophosphate + 5'-Phosphoribosylglycinamide (R04144, EC 6.3.4.13). Catalysed by phosphoribosylamine---glycine ligase: I596_411.
- 5'-Phosphoribosylglycinamide <=> 5'-Phosphoribosyl-N-formylglycinamide. 10-Formyltetrahydrofolate + 5'-Phosphoribosylglycinamide <=> Tetrahydrofolate + 5'-Phosphoribosyl-N-formylglycinamide (R04325, EC 2.1.2.2). Catalysed by phosphoribosylglycinamide formyltransferase 1: I596_1848.
- 5'-Phosphoribosyl-N-formylglycinamide <=> 2-(Formamido)-N1-(5'-phosphoribosyl)acetamidine. ATP + 5'-Phosphoribosyl-N-formylglycinamide + L-Glutamine + H2O <=> ADP + Orthophosphate + 2-(Formamido)-N1-(5'-phosphoribosyl)acetamidine + L-Glutamate (R04463, EC 6.3.5.3). Catalysed by phosphoribosylformylglycinamidine synthase: I596_749.
- 2-(Formamido)-N1-(5'-phosphoribosyl)acetamidine <=> Aminoimidazole ribotide. ATP + 2-(Formamido)-N1-(5'-phosphoribosyl)acetamidine <=> ADP + Orthophosphate + Aminoimidazole ribotide (R04208, EC 6.3.3.1). Catalysed by phosphoribosylformylglycinamidine cyclo-ligase: I596_1849.
- Aminoimidazole ribotide <=> 5-Carboxyamino-1-(5-phospho-D-ribosyl)imidazole. ATP + Aminoimidazole ribotide + HCO3- <=> ADP + Orthophosphate + 5-Carboxyamino-1-(5-phospho-D-ribosyl)imidazole (R07404, EC 6.3.4.18). Catalysed by 5-(carboxyamino)imidazole ribonucleotide synthase: I596_3249.
- 5-Carboxyamino-1-(5-phospho-D-ribosyl)imidazole <=> 1-(5-Phospho-D-ribosyl)-5-amino-4-imidazolecarboxylate (R07405, EC 5.4.99.18). Catalysed by 5-(carboxyamino)imidazole ribonucleotide mutase: I596_3248.
- 1-(5-Phospho-D-ribosyl)-5-amino-4-imidazolecarboxylate <=> 1-(5'-Phosphoribosyl)-5-amino-4-(N-succinocarboxamide)-imidazole. ATP + 1-(5-Phospho-D-ribosyl)-5-amino-4-imidazolecarboxylate + L-Aspartate <=> ADP + Orthophosphate + 1-(5'-Phosphoribosyl)-5-amino-4-(N-succinocarboxamide)-imidazole (R04591, EC 6.3.2.6). Catalysed by phosphoribosylaminoimidazole-succinocarboxamide synthase: I596_1575.
- 1-(5'-Phosphoribosyl)-5-amino-4-(N-succinocarboxamide)-imidazole <=> 1-(5'-Phosphoribosyl)-5-amino-4-imidazolecarboxamide. 1-(5'-Phosphoribosyl)-5-amino-4-(N-succinocarboxamide)-imidazole <=> Fumarate + 1-(5'-Phosphoribosyl)-5-amino-4-imidazolecarboxamide (R04559, EC 4.3.2.2). Catalysed by adenylosuccinate lyase: I596_2550.
- 1-(5'-Phosphoribosyl)-5-amino-4-imidazolecarboxamide <=> 1-(5'-Phosphoribosyl)-5-formamido-4-imidazolecarboxamide. 10-Formyltetrahydrofolate + 1-(5'-Phosphoribosyl)-5-amino-4-imidazolecarboxamide <=> Tetrahydrofolate + 1-(5'-Phosphoribosyl)-5-formamido-4-imidazolecarboxamide (R04560, EC 2.1.2.3). Catalysed by phosphoribosylaminoimidazolecarboxamide formyltransferase / IMP cyclohydrolase: I596_432.
- 5'-Phosphoribosylglycinamide <=> 5'-Phosphoribosyl-N-formylglycinamide. Formate + ATP + 5'-Phosphoribosylglycinamide <=> ADP + Orthophosphate + 5'-Phosphoribosyl-N-formylglycinamide (R06974, EC 6.3.1.21). Catalysed by phosphoribosylglycinamide formyltransferase 2: I596_1419.
- (2S,3S)-3-Hydroxy-2-methylbutanoyl-CoA <=> 2-Methylacetoacetyl-CoA. (2S,3S)-3-Hydroxy-2-methylbutanoyl-CoA + NAD+ <=> 2-Methylacetoacetyl-CoA + NADH + H+ (R04203, EC 1.1.1.35). Catalysed by 3-hydroxyacyl-CoA dehydrogenase / enoyl-CoA hydratase / 3-hydroxybutyryl-CoA epimerase: I596_485.
- (2S,3S)-3-Hydroxy-2-methylbutanoyl-CoA <=> 2-Methylbut-2-enoyl-CoA. (2S,3S)-3-Hydroxy-2-methylbutanoyl-CoA <=> 2-Methylbut-2-enoyl-CoA + H2O (R04204, EC 4.2.1.17). Catalysed by 3-hydroxyacyl-CoA dehydrogenase / enoyl-CoA hydratase / 3-hydroxybutyryl-CoA epimerase: I596_485.
- 2-Octaprenyl-6-methoxy-1,4-benzoquinone <=> 2-Octaprenyl-3-methyl-6-methoxy-1,4-benzoquinone. 2-Octaprenyl-6-methoxy-1,4-benzoquinone + S-Adenosyl-L-methionine <=> 2-Octaprenyl-3-methyl-6-methoxy-1,4-benzoquinone + S-Adenosyl-L-homocysteine (R04990). Catalysed by demethylmenaquinone methyltransferase / 2-methoxy-6-polyprenyl-1,4-benzoquinol methylase: I596_2411.
- Ethanol <=> Acetaldehyde. Ethanol + 2 Ferricytochrome c <=> 2 Ferrocytochrome c + Acetaldehyde + 2 H+ (R05198, EC 1.1.2.8). Catalysed by alcohol dehydrogenase (cytochrome c): I596_887.
- 2-Octaprenyl-3-methyl-5-hydroxy-6-methoxy-1,4-benzoquinone <=> Ubiquinone-8. 2-Octaprenyl-3-methyl-5-hydroxy-6-methoxy-1,4-benzoquinone + S-Adenosyl-L-methionine <=> Ubiquinone-8 + S-Adenosyl-L-homocysteine (R05614, EC 2.1.1.64). Catalysed by 2-polyprenyl-6-hydroxyphenyl methylase / 3-demethylubiquinone-9 3-methyltransferase: I596_2147.
- Ethanol <=> Acetaldehyde. Ethanol + 2 Ferricytochrome cL <=> Acetaldehyde + 2 Ferrocytochrome cL + 2 H+ (R09127, EC 1.1.2.7). Catalysed by methanol dehydrogenase (cytochrome c) subunit 1: I596_1067; methanol dehydrogenase (cytochrome c) subunit 2: I596_1064.
- UDP-glucose <=> D-Glucose 1-phosphate. UTP + D-Glucose 1-phosphate <=> Diphosphate + UDP-glucose (R00289, EC 2.7.7.9). Catalysed by UTP--glucose-1-phosphate uridylyltransferase: I596_1714.
- UDP-glucose <=> alpha,alpha'-Trehalose 6-phosphate. UDP-glucose + alpha-D-Glucose 6-phosphate <=> UDP + alpha,alpha'-Trehalose 6-phosphate (R02737, EC 2.4.1.15). Catalysed by trehalose 6-phosphate synthase: I596_2957.
- alpha,alpha'-Trehalose 6-phosphate <=> alpha,alpha-Trehalose. alpha,alpha'-Trehalose 6-phosphate + H2O <=> alpha,alpha-Trehalose + Orthophosphate (R02778, EC 3.1.3.12). Catalysed by trehalose 6-phosphate phosphatase: I596_2959.
- (S)-3-Methyl-2-oxopentanoic acid + Enzyme N6-(lipoyl)lysine <=> [Dihydrolipoyllysine-residue (2-methylpropanoyl)transferase] S-(2-methylbutanoyl)dihydrolipoyllysine + CO2 (R04225, EC 1.2.4.4). Catalysed by 2-oxoisovalerate dehydrogenase E1 component subunit alpha: I596_868; 2-oxoisovalerate dehydrogenase E1 component subunit beta: I596_867; 2-oxoisovalerate dehydrogenase E1 component: I596_3224.
- Prephytoene diphosphate <=> all-trans-Phytoene + Diphosphate (R07270, EC 2.5.1.32). Catalysed by 15-cis-phytoene synthase: I596_2145.
- Enzyme N6-(dihydrolipoyl)lysine + NAD+ <=> Enzyme N6-(lipoyl)lysine + NADH + H+ (R07618, EC 1.8.1.4). Catalysed by dihydrolipoyl dehydrogenase: I596_1435, I596_3130.

## Other genes on the map
- I596_1791: Putative amidohydrolase [K12251; EC 3.5.1.53]

## Modules complete in this genome
- Valine/isoleucine biosynthesis, pyruvate => valine / 2-oxobutanoate => isoleucine (M00019)
- Tryptophan biosynthesis, chorismate => tryptophan (M00023)
- Riboflavin biosynthesis, plants and bacteria, GTP => riboflavin/FMN/FAD (M00125)
- Histidine biosynthesis, PRPP => histidine (M00026)
- Glyoxylate cycle (M00012)
- Pantothenate biosynthesis, valine/L-aspartate => pantothenate (M00119)
- Threonine biosynthesis, aspartate => homoserine => threonine (M00018)
- Heme biosynthesis, plants and bacteria, glutamate => heme (M00121)
- Leucine biosynthesis, 2-oxoisovalerate => 2-oxoisocaproate (M00432)
- Siroheme biosynthesis, glutamyl-tRNA => siroheme (M00846)
- dTDP-L-Rha biosynthesis, Glc-1P => dTDP-L-Rha (M00793)

## Related pathways
- Glycolysis / Gluconeogenesis; Citrate cycle (TCA cycle); Pentose phosphate pathway; Ascorbate and aldarate metabolism; Ubiquinone and other terpenoid-quinone biosynthesis; Arginine biosynthesis; Purine metabolism; Alanine, aspartate and glutamate metabolism; Glycine, serine and threonine metabolism; Monobactam biosynthesis; Cysteine and methionine metabolism; Valine, leucine and isoleucine degradation; Valine, leucine and isoleucine biosynthesis; Lysine biosynthesis; Penicillin and cephalosporin biosynthesis; Carbapenem biosynthesis; Histidine metabolism; Tryptophan metabolism; Phenylalanine, tyrosine and tryptophan biosynthesis; Novobiocin biosynthesis; Cyanoamino acid metabolism; Starch and sucrose metabolism; Streptomycin biosynthesis; Polyketide sugar unit biosynthesis; Acarbose and validamycin biosynthesis; Glycerophospholipid metabolism; alpha-Linolenic acid metabolism; Glyoxylate and dicarboxylate metabolism; Butanoate metabolism; Riboflavin metabolism; Pantothenate and CoA biosynthesis; Porphyrin metabolism; Terpenoid backbone biosynthesis; Carotenoid biosynthesis; Biosynthesis of various plant secondary metabolites
